1199191.3 (emmamglass/PATHGENN): Chlorocyclohexane and chlorobenzene degradation
Organism: Legionella pneumophila subsp. pneumophila str. Thunder Bay
11 reactions and 9 genes.
The model file names no subsystems; reactions are grouped by the subsystem or pathway that their identifiers have in BiGG, VMH, KEGG or MetaCyc, so a group may be only a fragment of its pathway.
Gene identifiers with a prefix, such as mhey:H2LOC_016615, appear to be sequence matches in KEGG and can belong to other species.

1. Chloroacetic acid halidohydrolase (rxn03599_c), EC 3.8.1.2, 3.8.1.3
   Chloroacetic acid + H2O ⇌ Cl- + Glycolate + H+  (cytosol)
   Genes: mhey:H2LOC_016615 or rgu:A4W93_22330

2. rxn03691 (rxn03691_c), EC 5.5.1.1
   3-Chloro-cis,cis-muconate + H+ ⇌ Protoanemonin + CO2 + Cl-  (cytosol)
   Genes: bgm:CAL15_16890

3. LINB2-RXN (rxn20041_c), EC 3.8.1.5
   2,4,5-Trichloro-2,5-cyclohexadiene-1-ol + H2O ⇌ 2,5-Dichloro-2,5-cyclohexadiene-1,4-diol + H+ + Cl-  (cytosol)
   Genes: dia:Dtpsy_1592 or ome:OLMES_3894

4. 1,3,4,6-Tetrachloro-1,4-cyclohexadiene chlorohydrolase (rxn20040_c), EC 3.8.1.5
   1,3,4,6-Tetrachloro-1,4-cyclohexadiene + H2O ⇌ H+ + Cl- + 2,4,5-Trichloro-2,5-cyclohexadiene-1-ol  (cytosol)
   Genes: dia:Dtpsy_1592 or ome:OLMES_3894

5. beta-hexachlorocyclohexane halidohydrolase (rxn07484_c), EC 3.8.1.5
   beta-BHC + H2O ⇌ beta-2,3,4,5,6-Pentachlorocyclohexanol + H+ + Cl-  (cytosol)
   Genes: dia:Dtpsy_1592 or ome:OLMES_3894

6. beta-2,3,4,5,6-Pentachlorocyclohexanol halidohydrolase (rxn07485_c), EC 3.8.1.5
   H2O + beta-2,3,4,5,6-Pentachlorocyclohexanol ⇌ beta-2,3,5,6-Tetrachloro-1,4-cyclohexanediol + H+ + Cl-  (cytosol)
   Genes: dia:Dtpsy_1592 or ome:OLMES_3894

7. Protoanemonin lactonohydrolase (rxn03800_c), EC 3.1.1.45
   H2O + Protoanemonin ⇌ cis-Acetylacrylate + H+  (cytosol)
   Genes: aba:Acid345_2787 or xba:C7S18_18470 or hyf:DTO96_101103 or lpn:lpg1635

8. 4-carboxymethylenebut-2-en-4-olide lactonohydrolase (rxn38509_c), EC 3.1.1.45
   trans-4-Carboxymethylenebut-2-en-4-olide + H2O ⇌ Maleylacetate + H+  (cytosol)
   Genes: aba:Acid345_2787 or xba:C7S18_18470 or hyf:DTO96_101103 or lpn:lpg1635

9. 4-Carboxymethylenebut-2-en-4-olide lactonohydrolase (rxn38059_c), EC 3.1.1.45
   4-Carboxymethylenebut-2-en-4-olide + H2O ⇌ H+ + Maleylacetate  (cytosol)
   Genes: aba:Acid345_2787 or xba:C7S18_18470 or hyf:DTO96_101103 or lpn:lpg1635

10. 4-carboxymethylenebut-2-en-4-olide lactonohydrolase (rxn04650_c), EC 3.1.1.45
   2,5-Dichloro-carboxymethylenebut-2-en-4-olide + H2O → 2,5-Dichloro-4-oxohex-2-enedioate + H+  (cytosol)
   Genes: aba:Acid345_2787 or xba:C7S18_18470 or hyf:DTO96_101103 or lpn:lpg1635

11. 2,3,5-trichlorodienelactone lactonohydrolase (rxn15998_c), EC 3.1.1.45
   2,3,5-Trichlorodienelactone + H2O → 2,3,5-Trichloromaleylacetate + H+  (cytosol)
   Genes: aba:Acid345_2787 or xba:C7S18_18470 or hyf:DTO96_101103 or lpn:lpg1635